De Novo Triacylglycerol Biosynthesis TG(i-20:0/17:0/14:0) (SMP0040014, PW040918)

Organism: Homo sapiens
Category: Metabolic

Summary:
A triglyceride (TG, triacylglycerol, TAG, or triacylglyceride) is an ester derived from glycerol and three fatty acids. Triglycerides are the main constituents of body fat in humans and other animals, as well as vegetable fat. They are also present in the blood to enable the bidirectional transference of adipose fat and blood glucose from the liver, and are a major component of human skin oils. (Wikipedia) De novo biosynthesis of triglycerides is also known as the phosphatidic acid pathway, and it is mainly associated with the liver and adipose tissue. All membrane-localized enzymes are coloured dark green in the image. First, dihydroxyacetone phosphate (or glycerone phosphate) from glycolysis is used by the cytosolic enzyme glycerol-3-phosphate dehydrogenase [NAD(+)] to synthesize sn-glycerol 3-phosphate. Second, the mitochondrial outer membrane enzyme glycerol-3-phosphate acyltransferase esterifies an acyl-group to the sn-1 position of sn-glycerol 3-phosphate to form 1-acyl-sn-glycerol 3-phosphate (lysophosphatidic acid or LPA). The next three steps are localized to the endoplasmic reticulum membrane. The enzyme 1-acyl-sn-glycerol-3-phosphate acyltransferase converts LPA into phosphatidic acid (1,2-diacyl-sn-glycerol 3-phosphate) by esterifying an acyl-group to the sn-2 position of the glycerol backbone. Next, magnesium-dependent phosphatidate phosphatase catalyzes the conversion of phosphatidic acid into diacylglycerol. Last, the enzyme diacylglycerol O-acyltransferase synthesizes triacylglycerol from diacylglycerol and a fatty acyl-CoA.

Reactions:
1. NADH + Dihydroxyacetone phosphate + Hydrogen Ion => NAD + Glycerol 3-phosphate; catalyst: Glycerol-3-phosphate dehydrogenase [NAD(+)], cytoplasmic (GPD1)
2. Isoeicosanoyl-CoA + Glycerol 3-phosphate => Coenzyme A + LPA(i-20:0/0:0); catalyst: Glycerol-3-phosphate acyltransferase 1, mitochondrial (GPAM)
3. Heptadecanoyl-CoA + LPA(i-20:0/0:0) => Coenzyme A + PA(i-20:0/17:0); catalyst: 1-acyl-sn-glycerol-3-phosphate acyltransferase alpha (AGPAT1)
4. Water + PA(i-20:0/17:0) => DG(i-20:0/17:0/0:0) + Phosphate; catalyst: Phosphatidate phosphatase LPIN1 (LPIN1)
5. DG(i-20:0/17:0/0:0) + Tetradecanoyl-CoA => Coenzyme A + TG(i-20:0/17:0/14:0); catalyst: Diacylglycerol O-acyltransferase 1 (DGAT1)

Linked pathways:
Glycolysis via Dihydroxyacetone phosphate

Proteins:
Glycerol-3-phosphate acyltransferase 1, mitochondrial (GPAM, Q9HCL2); Glycerol-3-phosphate dehydrogenase [NAD(+)], cytoplasmic (GPD1, P21695); 1-acyl-sn-glycerol-3-phosphate acyltransferase alpha (AGPAT1, Q99943); Diacylglycerol O-acyltransferase 1 (DGAT1, O75907); Phosphatidate phosphatase LPIN1 (LPIN1, Q14693)

Metabolites:
Coenzyme A; DG(i-20:0/17:0/0:0); Dihydroxyacetone phosphate; Glycerol 3-phosphate; Heptadecanoyl-CoA; Hydrogen Ion; Isoeicosanoyl-CoA; LPA(i-20:0/0:0); NAD; NADH; PA(i-20:0/17:0); Phosphate; TG(i-20:0/17:0/14:0); Tetradecanoyl-CoA; Water

References:
PMID 18238778, PMID 21873652, PMID 16214399, PMID 8944226, PMID 24549054, PMID 7772607, PMID 14702039, PMID 17974005